JX_bin_27_pep (JianfengLiu1/Biohydrogen_GEMs_iMeta): Tyrosine, Tryptophan, and Phenylalanine Metabolism
Organism: an organism or community that the file does not name
8 reactions and 8 genes.
The model file names no subsystems; reactions are grouped by the subsystem or pathway that their identifiers have in BiGG, VMH, KEGG or MetaCyc, so a group may be only a fragment of its pathway.

1. 3-deoxy-D-arabino-heptulosonate 7-phosphate synthetase, EC 2.5.1.54
   D-Erythrose 4-phosphate + H2O + Phosphoenolpyruvate → 2-Dehydro-3-deoxy-D-arabino-heptonate 7-phosphate + Phosphate  (cytosol)
   Genes: JX_bin_27_GM000006
   Rhea 14717, 14718; KEGG R01826; MetaNetX MNXR97218

2. 3-dehydroquinate synthase, EC 4.2.3.4
   2-Dehydro-3-deoxy-D-arabino-heptonate 7-phosphate → 3-Dehydroquinate + Phosphate  (cytosol)
   Genes: JX_bin_27_GM000078
   Rhea 21968, 21969; KEGG R03083; MetaNetX MNXR97447

3. 3-dehydroquinate dehydratase, irreversible, EC 4.2.1.10
   3-Dehydroquinate → 3-Dehydroshikimate + H2O  (cytosol)
   Genes: JX_bin_27_GM000382 or JX_bin_27_GM001664
   Rhea 21096, 21097; KEGG R03084; MetaNetX MNXR97449

4. Phenylalanine transaminase, EC 2.6.1.1, 2.6.1.5, 2.6.1.57, 2.6.1.9
   2-Oxoglutarate + L-Phenylalanine ⇌ L-Glutamate + Phenylpyruvate  (cytosol)
   Genes: JX_bin_27_GM000219 or JX_bin_27_GM001336
   Rhea 25152, 25153; KEGG R00694; MetaNetX MNXR126234

5. Tyrosine transaminase, EC 2.6.1.1, 2.6.1.5, 2.6.1.57, 2.6.1.9
   2-Oxoglutarate + L-Tyrosine ⇌ 3-(4-Hydroxyphenyl)pyruvate + L-Glutamate  (cytosol)
   Genes: JX_bin_27_GM000219 or JX_bin_27_GM001336
   Rhea 15093, 15094; KEGG R00734; MetaNetX MNXR105000

6. Shikimate kinase, EC 2.7.1.71
   ATP + Shikimate → ADP + H+ + Shikimate 5-phosphate  (cytosol)
   Genes: JX_bin_27_GM000383
   Rhea 13121, 13122; KEGG R02412; MetaNetX MNXR104379

7. 3-phosphoshikimate 1-carboxyvinyltransferase, EC 2.5.1.19
   Phosphoenolpyruvate + Shikimate 5-phosphate ⇌ 5-O-(1-Carboxyvinyl)-3-phosphoshikimate + Phosphate  (cytosol)
   Genes: JX_bin_27_GM000093
   Rhea 21256, 21257; KEGG R03460; MetaNetX MNXR103226

8. Chorismate synthase, EC 4.2.3.5
   5-O-(1-Carboxyvinyl)-3-phosphoshikimate → Chorismate + Phosphate  (cytosol)
   Rhea 21020, 21021; KEGG R01714; MetaNetX MNXR96709